LPL_RA8 (Devlin-Moyer/macaw), a genome-scale metabolic model of Lactiplantibacillus plantarum WCFS1: subsystems with one or two reactions (part 4 of 4)

L-asparagine biosynthesis II
- ammonium + ATP + L-aspartate → AMP + L-asparagine + diphosphate + H+ in the system. asparagine synthetase;L-aspartate:ammonia ligase (AMP-forming) (EC 6.3.1.1), encoded by lp_0957.

DIBOA-glucoside biosynthesis
- (1S,2R)-1-C-(indol-3-yl)glycerol 3-phosphate ⇌ D-glyceraldehyde 3-phosphate + indole in the system. ;indole-3-glycerol phosphate lyase;indoleglycerol phosphate aldolase;Indole-3-glycerol phosphate lyase (EC 4.1.2.8), encoded by lp_1658.

aliphatic glucosinolate biosynthesis, side chain elongation cycle
- Amino-Acids-20 + 6-(methylthio)-2-oxohexanoate ⇌ 2-Oxo-carboxylates + L-dihomomethionine in the system. 2-oxo-6-methylthiohexanoate aminotransferase, encoded by lp_2390.

putrescine degradation II
- 4-(gamma-L-glutamylamino)butanoate + H2O → 4-aminobutanoate + L-glutamate in the system. gamma-glutamyl-gamma-aminobutyrate hydrolase (EC 3.5.1.94), encoded by lp_0117.

lipoate biosynthesis and incorporation II
- ATP + octanoate + 3-methylcrotonoyl-CoA-carboxylase-lysine → AMP + Octanoylated-domains + diphosphate + H+ in the system. lipoate-protein ligase;octanoate-non-lipoylated apo domain ligase (EC 6.3.1.20), encoded by lp_2734.

[2Fe-2S] iron-sulfur cluster biosynthesis
- L-cysteine + -Cys- → L-alanine + 3-disulfanylalanine residue in the system. cysteine desulfurase;L-cysteine desulfurase (EC 2.8.1.7), encoded by lp_2326.

S-methyl-5'-thioadenosine degradation I
- S-methyl-5'-thioadenosine + H2O → adenine + S-methyl-5-thio-D-ribose in the system. 5'-methylthioadenosine nucleosidase;MTA nucleosidase (EC 3.2.2.16), encoded by lp_2181.

S-methyl-5'-thioadenosine degradation IV
- S-methyl-5'-thioadenosine + H2O → adenine + S-methyl-5-thio-D-ribose in the system. 5'-methylthioadenosine nucleosidase;MTA nucleosidase (EC 3.2.2.16), encoded by lp_2181.

L-ornithine degradation II (Stickland reaction)
- (S)-1-pyrroline-5-carboxylate + NADH-P-OR-NOP + 2 H+ → NAD(P)+ + L-proline in the system. pyrroline-5-carboxylate reductase;PCA reductase (EC 1.5.1.2), encoded by lp_0561.

L-arginine degradation VI (arginase 2 pathway)
- (S)-1-pyrroline-5-carboxylate + NADH-P-OR-NOP + 2 H+ → NAD(P)+ + L-proline in the system. pyrroline-5-carboxylate reductase;PCA reductase (EC 1.5.1.2), encoded by lp_0561.

L-proline biosynthesis II (from arginine)
- (S)-1-pyrroline-5-carboxylate + NADH-P-OR-NOP + 2 H+ → NAD(P)+ + L-proline in the system. pyrroline-5-carboxylate reductase;PCA reductase (EC 1.5.1.2), encoded by lp_0561.
- carbamoyl phosphate + L-ornithine ⇌ L-citrulline + H+ + phosphate in the system. ornithine carbamoyltransferase;ornithine carbamoyltransferase, catabolic;L-ornithine carbamoyltransferase (EC 2.1.3.3), encoded by lp_0532.

glycolate and glyoxylate degradation III
- an oxidized electron carrier + glycolate → A(H2) + glyoxylate in the system. glycolate dehydrogenase;glycolate oxidase (EC 1.1.99.14), encoded by lp_0291.

glycolate and glyoxylate degradation II
- an oxidized electron carrier + glycolate → A(H2) + glyoxylate in the system. glycolate dehydrogenase;glycolate oxidase (EC 1.1.99.14), encoded by lp_0291.

4-hydroxy-2(1H)-quinolone biosynthesis
- chorismate + L-glutamine ⇌ anthranilate + L-glutamate + H+ + pyruvate in the system. anthranilate synthase (EC 4.1.3.27), encoded by lp_1652 or lp_1654.

2-heptyl-3-hydroxy-4(1H)-quinolone biosynthesis
- chorismate + L-glutamine ⇌ anthranilate + L-glutamate + H+ + pyruvate in the system. anthranilate synthase (EC 4.1.3.27), encoded by lp_1652 or lp_1654.

acridone alkaloid biosynthesis
- chorismate + L-glutamine ⇌ anthranilate + L-glutamate + H+ + pyruvate in the system. anthranilate synthase (EC 4.1.3.27), encoded by lp_1652 or lp_1654.

L-selenocysteine biosynthesis II (archaea and eukaryotes)
- ATP + L-serine + ALA-tRNAs → AMP + L-seryl-SEC-tRNAs + diphosphate in the system. L-serine:tRNASec ligase (AMP-forming);seryl-tRNAsec synthetase (EC 6.1.1.11), encoded by lp_0501 or lp_1012.

L-selenocysteine biosynthesis I (bacteria)
- ATP + L-serine + ALA-tRNAs → AMP + L-seryl-SEC-tRNAs + diphosphate in the system. L-serine:tRNASec ligase (AMP-forming);seryl-tRNAsec synthetase (EC 6.1.1.11), encoded by lp_0501 or lp_1012.

L-arabinose degradation IV
- glycolate + NAD+ ⇌ glyoxylate + NADH + H+ in the system. glycolate dehydrogenase;glyoxylate reductase (EC 1.1.1.26), encoded by lp_0785.

xylose degradation IV
- glycolate + NAD+ ⇌ glyoxylate + NADH + H+ in the system. glycolate dehydrogenase;glyoxylate reductase (EC 1.1.1.26), encoded by lp_0785.

thioredoxin pathway
- NADPH + Ox-Thioredoxin + H+ → NADP+ + Red-Thioredoxin in the system. thioredoxin reductase (EC 1.8.1.9), encoded by lp_0761.

indole-3-acetate biosynthesis II
- pyruvate + L-tryptophan ⇌ (indol-3-yl)pyruvate + L-alanine in the system. L-tryptophan:pyruvate aminotransferase;tryptophanmdashpyruvate aminotransferase (EC 2.6.1.99), encoded by lp_2551. PMID 18394996.

indolmycin biosynthesis
- pyruvate + L-tryptophan ⇌ (indol-3-yl)pyruvate + L-alanine in the system. L-tryptophan:pyruvate aminotransferase;tryptophanmdashpyruvate aminotransferase (EC 2.6.1.99), encoded by lp_2551. PMID 18394996.

indole-3-acetate biosynthesis I
- pyruvate + L-tryptophan ⇌ (indol-3-yl)pyruvate + L-alanine in the system. L-tryptophan:pyruvate aminotransferase;tryptophanmdashpyruvate aminotransferase (EC 2.6.1.99), encoded by lp_2551. PMID 18394996.

UTP and CTP dephosphorylation I
- ATP + L-glutamine + UTP + H2O → ADP + CTP + L-glutamate + 2 H+ + phosphate in the system. CTP synthase;CTP synthetase (EC 6.3.4.2), encoded by lp_0481.

UTP and CTP dephosphorylation II
- ATP + L-glutamine + UTP + H2O → ADP + CTP + L-glutamate + 2 H+ + phosphate in the system. CTP synthase;CTP synthetase (EC 6.3.4.2), encoded by lp_0481.

CMP-legionaminate biosynthesis I
- beta-D-fructofuranose 6-phosphate + L-glutamine ⇌ D-Glucosamine phosphate + L-glutamate in the system. L-glutaminemdashD-fructose-6-phosphate aminotransferase;glutamine:fructose-6-phosphate amidotransferase;D-glucosamine-6-phosphate synthase;glucosamine:fructose-6-phosphate aminotransferase;glucosamine-fructose-6-phosphate aminotransferase (EC 2.6.1.16), encoded by lp_0822.
- D-Glucosamine phosphate ⇌ D-glucosamine 1-phosphate in the system. phosphoglucosamine mutase (EC 5.4.2.10), encoded by lp_0820.

citrate lyase activation
- acetate + ATP + HOLO-CITRATE-LYASE → AMP + CITRATE-LYASE + diphosphate in the system. [citrate [pro-3S]-lyase] ligase (EC 6.2.1.22), encoded by lp_1106.
- ATP + 3'-dephospho-CoA + H+ → 2'-(5''-triphospho-alpha-D-ribosyl)-3'-dephospho-CoA + adenine in the system. 2-(5''-triphosphoribosyl)-3'-dephosphocoenzyme-A synthase;triphosphoribosyl-dephospho-CoA synthase (EC 2.4.2.52), encoded by lp_1093.

L-ascorbate degradation II (bacterial, aerobic)
- L-ribulose 5-phosphate ⇌ D-xylulose 5-phosphate in the system. L-ribulose-5-phosphate 4-epimerase (EC 5.1.3.4), encoded by lp_3555.

L-ascorbate degradation I (bacterial, anaerobic)
- L-ribulose 5-phosphate ⇌ D-xylulose 5-phosphate in the system. L-ribulose-5-phosphate 4-epimerase (EC 5.1.3.4), encoded by lp_3555.

pyrimidine ribonucleosides salvage II
- uridine + H2O → D-Ribose + uracil in the system. uridine nucleosidase;uridine ribohydrolase (EC 3.2.2.3), encoded by lp_0363 or lp_2591 or lp_2825 or lp_3615.

clavulanate biosynthesis
- clavaldehyde + NADPH + H+ ⇌ clavulanate + NADP+ in the system. clavulanate dehydrogenase, encoded by lp_2851 or lp_3026 or lp_3096 or lp_3110.

methylglyoxal degradation IV
- methylglyoxal + NADPH + H+ → (S)-lactaldehyde + NADP+ in the system. methylglyoxal reductase (NADPH-dependent);NADPH-dependent methylglyoxal reductase (EC 1.1.1.283), encoded by lp_3098.

methylglyoxal degradation V
- methylglyoxal + NADPH + H+ → (S)-lactaldehyde + NADP+ in the system. methylglyoxal reductase (NADPH-dependent);NADPH-dependent methylglyoxal reductase (EC 1.1.1.283), encoded by lp_3098.

cis-vaccenate biosynthesis
- NADH + H+ + a ( 2-trans-11-cis)-octadeca-2,11-dienoyl-[acyl-carrier protein] → Cis-vaccenoyl-ACPs + NAD+ in the system. cis-vaccen-2-enoyl-[acp] reductase (EC 1.3.1.9), encoded by lp_1681.

2-oxoglutarate decarboxylation to succinyl-CoA
- NAD+ + Oxo-glutarate-dehydrogenase-DH-lipoyl ⇌ NADH + Oxo-glutarate-dehydrogenase-lipoyl + H+ in the system. dihydrolipoamide dehydrogenase;dihydrolipoyltranssuccinylase N6-(dihydrolipoyl)lysine:NAD+ oxidoreductase;dihydrolipoyl dehydrogenase;dihydrolipoate dehydrogenase (EC 1.8.1.4), encoded by lp_1822 or lp_2151 or lp_3267. PMID 13767908, 13471525, 16746974, 10966480.

L-citrulline degradation
- carbamoyl phosphate + L-ornithine ⇌ L-citrulline + H+ + phosphate in the system. ornithine carbamoyltransferase;ornithine carbamoyltransferase, catabolic;L-ornithine carbamoyltransferase (EC 2.1.3.3), encoded by lp_0532.

fatty acid elongation -- saturated
- NADH + H+ + trans-2,3-Dehydroacyl-[acyl-carrier protein] → NAD+ + Saturated-Fatty-Acyl-ACPs in the system. 2,3,4-saturated fatty acyl-[acp]:NAD+ oxidoreductase;2,3,4-saturated-fatty-acid-[acp] reductase (EC 1.3.1.9), encoded by lp_1681.

4-aminobutanoate degradation II
- 2-oxoglutarate + 4-aminobutanoate ⇌ L-glutamate + succinate semialdehyde in the system. 4-aminobutyrate aminotransferase;gamma-aminobutyrate transaminase;4-aminobutyrate transaminase (EC 2.6.1.19), encoded by lp_1721.
- NADP+ + succinate semialdehyde + H2O → NADPH + 2 H+ + succinate in the system. succinate semialdehyde dehydrogenase;succinate-semialdehyde dehydrogenase (NADP+);NADP+-dependent succinate-semialdehyde dehydrogenase (EC 1.2.1.79), encoded by lp_3092.

4-aminobutanoate degradation V
- 2-oxoglutarate + 4-aminobutanoate ⇌ L-glutamate + succinate semialdehyde in the system. 4-aminobutyrate aminotransferase;gamma-aminobutyrate transaminase;4-aminobutyrate transaminase (EC 2.6.1.19), encoded by lp_1721.

GABA shunt
- 2-oxoglutarate + 4-aminobutanoate ⇌ L-glutamate + succinate semialdehyde in the system. 4-aminobutyrate aminotransferase;gamma-aminobutyrate transaminase;4-aminobutyrate transaminase (EC 2.6.1.19), encoded by lp_1721.
- L-glutamate + H+ → 4-aminobutanoate + CO2 in the system. glutamate decarboxylase;glutamate decarboxylase B;glutamate decarboxylase A (EC 4.1.1.15), encoded by lp_3420.

4-aminobutanoate degradation III
- 2-oxoglutarate + 4-aminobutanoate ⇌ L-glutamate + succinate semialdehyde in the system. 4-aminobutyrate aminotransferase;gamma-aminobutyrate transaminase;4-aminobutyrate transaminase (EC 2.6.1.19), encoded by lp_1721.

4-aminobutanoate degradation I
- 2-oxoglutarate + 4-aminobutanoate ⇌ L-glutamate + succinate semialdehyde in the system. 4-aminobutyrate aminotransferase;gamma-aminobutyrate transaminase;4-aminobutyrate transaminase (EC 2.6.1.19), encoded by lp_1721.

sucrose degradation VII (sucrose 3-dehydrogenase)
- ATP + beta-D-fructofuranose → ADP + beta-D-fructofuranose 6-phosphate + H+ in the system. manno(fructo)kinase;fructokinase;ATP:D-fructose 6-phosphotransferase (EC 2.7.1.4), encoded by lp_0184 or lp_3630 or lp_3637.

D-sorbitol degradation I
- ATP + beta-D-fructofuranose → ADP + beta-D-fructofuranose 6-phosphate + H+ in the system. manno(fructo)kinase;fructokinase;ATP:D-fructose 6-phosphotransferase (EC 2.7.1.4), encoded by lp_0184 or lp_3630 or lp_3637.

homotaurine degradation
- 2-oxoglutarate + homotaurine ⇌ 3-sulfopropanal + L-glutamate in the system. homotaurine:2-oxoglutarate aminotransferase, encoded by lp_1721. PMID 19648235.

cardiolipin biosynthesis I
- 2 L-1-PHOSPHATIDYL-GLYCEROL → CARDIOLIPIN + glycerol in the system. cardiolipin synthase, encoded by lp_3273.
- CDP-DAG + sn-glycerol 3-phosphate → CMP + 1-(3-sn-phosphatidyl)-sn-glycerol 3-phosphate + H+ in the system. phosphatidylglycerophosphate synthase;phosphatidylglycerolphosphate synthase;CDP-diacylglycerol--glycerol-3-phosphate 3-phosphatidyltransferase;CDP-diacylglycerol glycerol-3-phosphate 3-phosphatidyltransferase (EC 2.7.8.5), encoded by lp_2303.

ethylbenzene degradation (anaerobic)
- NAD+ + (S)-1-phenylethanol ⇌ NADH + acetophenone + H+ in the system. (S)-1-phenylethanol dehydrogenase (EC 1.1.1.311), encoded by lp_0159.

salinosporamide A biosynthesis
- 5-chloro-5-deoxyribose 1-phosphate + H2O → 5-chloro-5-deoxy-D-ribose + phosphate in the system. 5-chloro-5-deoxyribose 1 phosphate phosphatase, encoded by lp_2299. PMID 19590008.

daidzin and daidzein degradation
- (3R,4S)-tetrahydrodaidzein + A(H2) → an oxidized electron carrier + (S)-equol + H2O in the system. tetrahydrodaidzein reductase, encoded by lp_3125. PMID 22286043.

superpathway of L-aspartate and L-asparagine biosynthesis
- L-asparagine + H2O → ammonium + L-aspartate in the system. L-asparaginase (EC 3.5.1.38, 3.5.1.1), encoded by lp_2738.

L-asparagine degradation I
- L-asparagine + H2O → ammonium + L-aspartate in the system. L-asparaginase (EC 3.5.1.38, 3.5.1.1), encoded by lp_2738.

thiamine diphosphate biosynthesis IV (eukaryotes)
- ATP + thiamine → AMP + H+ + thiamine diphosphate in the system. thiamine pyrophosphokinase (EC 2.7.6.2), encoded by lp_1622.
- 4-amino-2-methyl-5-(diphosphomethyl)pyrimidine + H+ + 4-methyl-5-(2-phosphooxyethyl)thiazole → diphosphate + thiamine phosphate in the system. thiamine phosphate synthase;thiamine monophosphate pyrophosphorylase;TMP diphosphorylase;thiamine-phosphate diphosphorylase (EC 2.5.1.3), encoded by lp_0114 or lp_0115.

thiamine salvage III
- ATP + thiamine → AMP + H+ + thiamine diphosphate in the system. thiamine pyrophosphokinase (EC 2.7.6.2), encoded by lp_1622.

octane oxidation
- 1-octanal + NAD+ + H2O → octanoate + NADH + 2 H+ in the system. octanal dehydrogenase;4-trimethylaminobutyraldehyde dehydrogenase (EC 1.2.1.3), encoded by lp_0047.

patulin biosynthesis
- 6-methylsalicylate + H+ → CO2 + 3-methylphenol in the system. 6-methylsalicylate decarboxylase (EC 4.1.1.52), encoded by lp_2961.

inosine 5'-phosphate degradation
- IMP + NAD+ + H2O ⇌ NADH + H+ + XMP in the system. inosine-5'-monophosphate dehydrogenase;IMP dehydrogenase (EC 1.1.1.205), encoded by lp_3194.

menaquinol-7 biosynthesis
- all-trans-heptaprenyl diphosphate + 2-carboxy-1,4-naphthoquinol + H+ → CO2 + demethylmenaquinol-7 + diphosphate in the system. 1,4-dihydroxy-2-naphthoate heptaprenyltransferase (EC 2.5.1.74), encoded by lp_1135 or lp_1715.
- demethylmenaquinol-7 + S-adenosyl-L-methionine → S-adenosyl-L-homocysteine + menaquinol-7 + H+ in the system. S-adenosylmethionine:2-demethylmenaquinol-7 methyltransferase (EC 2.1.1.163), encoded by lp_3431.

dTDP-D-ravidosamine and dTDP-4-acetyl-D-ravidosamine biosynthesis
- alpha-D-glucopyranose 1-phosphate + H+ + dTTP ⇌ dTDP-alpha-D-glucose + diphosphate in the system. glucose-1-phosphate thymidylyltransferase;dTDP-glucose pyrophosphorylase (EC 2.7.7.24), encoded by lp_1186.
- dTDP-alpha-D-glucose → dTDP-4-dehydro-6-deoxy-alpha-D-glucopyranose + H2O in the system. dTDP-glucose 4,6-dehydratase;dTDP-glucose-4,6-dehydratase;dTDP-D-glucose 4,6-dehydratase (EC 4.2.1.46), encoded by lp_1189.

dTDP-L-megosamine biosynthesis
- alpha-D-glucopyranose 1-phosphate + H+ + dTTP ⇌ dTDP-alpha-D-glucose + diphosphate in the system. glucose-1-phosphate thymidylyltransferase;dTDP-glucose pyrophosphorylase (EC 2.7.7.24), encoded by lp_1186.
- dTDP-alpha-D-glucose → dTDP-4-dehydro-6-deoxy-alpha-D-glucopyranose + H2O in the system. dTDP-glucose 4,6-dehydratase;dTDP-glucose-4,6-dehydratase;dTDP-D-glucose 4,6-dehydratase (EC 4.2.1.46), encoded by lp_1189.

dTDP-beta-L-4-epi-vancosamine biosynthesis
- alpha-D-glucopyranose 1-phosphate + H+ + dTTP ⇌ dTDP-alpha-D-glucose + diphosphate in the system. glucose-1-phosphate thymidylyltransferase;dTDP-glucose pyrophosphorylase (EC 2.7.7.24), encoded by lp_1186.
- dTDP-alpha-D-glucose → dTDP-4-dehydro-6-deoxy-alpha-D-glucopyranose + H2O in the system. dTDP-glucose 4,6-dehydratase;dTDP-glucose-4,6-dehydratase;dTDP-D-glucose 4,6-dehydratase (EC 4.2.1.46), encoded by lp_1189.

dTDP-N-acetylthomosamine biosynthesis
- alpha-D-glucopyranose 1-phosphate + H+ + dTTP ⇌ dTDP-alpha-D-glucose + diphosphate in the system. glucose-1-phosphate thymidylyltransferase;dTDP-glucose pyrophosphorylase (EC 2.7.7.24), encoded by lp_1186.
- dTDP-alpha-D-glucose → dTDP-4-dehydro-6-deoxy-alpha-D-glucopyranose + H2O in the system. dTDP-glucose 4,6-dehydratase;dTDP-glucose-4,6-dehydratase;dTDP-D-glucose 4,6-dehydratase (EC 4.2.1.46), encoded by lp_1189.

dTDP-D-desosamine biosynthesis
- alpha-D-glucopyranose 1-phosphate + H+ + dTTP ⇌ dTDP-alpha-D-glucose + diphosphate in the system. glucose-1-phosphate thymidylyltransferase;dTDP-glucose pyrophosphorylase (EC 2.7.7.24), encoded by lp_1186.
- dTDP-alpha-D-glucose → dTDP-4-dehydro-6-deoxy-alpha-D-glucopyranose + H2O in the system. dTDP-glucose 4,6-dehydratase;dTDP-glucose-4,6-dehydratase;dTDP-D-glucose 4,6-dehydratase (EC 4.2.1.46), encoded by lp_1189.

dTDP-6-deoxy-alpha-D-allose biosynthesis
- alpha-D-glucopyranose 1-phosphate + H+ + dTTP ⇌ dTDP-alpha-D-glucose + diphosphate in the system. glucose-1-phosphate thymidylyltransferase;dTDP-glucose pyrophosphorylase (EC 2.7.7.24), encoded by lp_1186.
- dTDP-alpha-D-glucose → dTDP-4-dehydro-6-deoxy-alpha-D-glucopyranose + H2O in the system. dTDP-glucose 4,6-dehydratase;dTDP-glucose-4,6-dehydratase;dTDP-D-glucose 4,6-dehydratase (EC 4.2.1.46), encoded by lp_1189.

dTDP-N-acetylviosamine biosynthesis
- alpha-D-glucopyranose 1-phosphate + H+ + dTTP ⇌ dTDP-alpha-D-glucose + diphosphate in the system. glucose-1-phosphate thymidylyltransferase;dTDP-glucose pyrophosphorylase (EC 2.7.7.24), encoded by lp_1186.
- dTDP-alpha-D-glucose → dTDP-4-dehydro-6-deoxy-alpha-D-glucopyranose + H2O in the system. dTDP-glucose 4,6-dehydratase;dTDP-glucose-4,6-dehydratase;dTDP-D-glucose 4,6-dehydratase (EC 4.2.1.46), encoded by lp_1189.

dTDP-D-beta-fucofuranose biosynthesis
- alpha-D-glucopyranose 1-phosphate + H+ + dTTP ⇌ dTDP-alpha-D-glucose + diphosphate in the system. glucose-1-phosphate thymidylyltransferase;dTDP-glucose pyrophosphorylase (EC 2.7.7.24), encoded by lp_1186.
- dTDP-alpha-D-glucose → dTDP-4-dehydro-6-deoxy-alpha-D-glucopyranose + H2O in the system. dTDP-glucose 4,6-dehydratase;dTDP-glucose-4,6-dehydratase;dTDP-D-glucose 4,6-dehydratase (EC 4.2.1.46), encoded by lp_1189.

dTDP-L-rhamnose biosynthesis II
- alpha-D-glucopyranose 1-phosphate + H+ + dTTP ⇌ dTDP-alpha-D-glucose + diphosphate in the system. glucose-1-phosphate thymidylyltransferase;dTDP-glucose pyrophosphorylase (EC 2.7.7.24), encoded by lp_1186.
- dTDP-alpha-D-glucose → dTDP-4-dehydro-6-deoxy-alpha-D-glucopyranose + H2O in the system. dTDP-glucose 4,6-dehydratase;dTDP-glucose-4,6-dehydratase;dTDP-D-glucose 4,6-dehydratase (EC 4.2.1.46), encoded by lp_1189.

dTDP-3-acetamido-alpha-D-fucose biosynthesis
- alpha-D-glucopyranose 1-phosphate + H+ + dTTP ⇌ dTDP-alpha-D-glucose + diphosphate in the system. glucose-1-phosphate thymidylyltransferase;dTDP-glucose pyrophosphorylase (EC 2.7.7.24), encoded by lp_1186.
- dTDP-alpha-D-glucose → dTDP-4-dehydro-6-deoxy-alpha-D-glucopyranose + H2O in the system. dTDP-glucose 4,6-dehydratase;dTDP-glucose-4,6-dehydratase;dTDP-D-glucose 4,6-dehydratase (EC 4.2.1.46), encoded by lp_1189.

N-acetyl-D-galactosamine degradation
- ATP + D-tagatofuranose 6-phosphate → ADP + H+ + D-tagatofuranose 1,6-bisphosphate in the system. D-tagatose-6-phosphate kinase;6-phosphotagatose kinase (EC 2.7.1.144), encoded by lp_1898.

D-galactosamine and N-acetyl-D-galactosamine degradation
- ATP + D-tagatofuranose 6-phosphate → ADP + H+ + D-tagatofuranose 1,6-bisphosphate in the system. D-tagatose-6-phosphate kinase;6-phosphotagatose kinase (EC 2.7.1.144), encoded by lp_1898.

m-xylene degradation to m-toluate
- 3-methylbenzyl alcohol + NAD+ → 3-methylbenzaldehyde + NADH + H+ in the system. 3-methylbenzyl alcohol dehydrogenase (EC 1.1.1.90), encoded by lp_3054.

toluene degradation to benzoyl-CoA (anaerobic)
- 2-carboxymethyl-3-hydroxyphenylpropanoyl-CoA + NAD+ → benzoylsuccinyl-CoA + NADH + H+ in the system. 3-hydroxyacyl-CoA dehydrogenase (EC 1.1.1.35), encoded by lp_0060.

myo-inositol degradation I
- myo-inositol + NAD+ ⇌ scyllo-inosose + NADH + H+ in the system. myo-inositol 2-dehydrogenase (EC 1.1.1.18), encoded by lp_3605 or lp_3606 or lp_3608 or lp_3612. PMID 20133360.
- scyllo-inosose → 3D-(3,5/4)-trihydroxycyclohexane-1,2-dione + H2O in the system. scyllo-inosose dehydratase;myo-inosose-2 dehydratase (EC 4.2.1.44), encoded by lp_3607. PMID 20133360.

3-dehydroquinate biosynthesis I
- 3-deoxy-D-arabino-heptulosonate 7-phosphate → 3-dehydroquinate + phosphate in the system. 3-dehydroquinate synthase (EC 4.2.3.4), encoded by lp_1086.

mycolate biosynthesis
- Malonyl-acyl-carrierprotein- + H+ + a cis,cis-delta15,33-C52:2-[acp] → Acyl carrier protein + CO2 + a cis,cis-delta17,35-3-oxo-C54:2-[acp] in the system. beta ketoacyl-acyl carrier protein synthase II;cis,cis-delta15,33-C52:2-[acyl-carrier protein]:malonyl-[acyl-carrier protein] malonyltransferase, encoded by lp_1145.

D-cycloserine biosynthesis
- acetyl-CoA + L-serine → O-acetyl-L-serine + CoA in the system. serine acetyltransferase;serine O-acetyltransferase (EC 2.3.1.30), encoded by lp_0254.

seleno-amino acid biosynthesis
- acetyl-CoA + L-serine → O-acetyl-L-serine + CoA in the system. serine acetyltransferase;serine O-acetyltransferase (EC 2.3.1.30), encoded by lp_0254.

L-cysteine biosynthesis I
- acetyl-CoA + L-serine → O-acetyl-L-serine + CoA in the system. serine acetyltransferase;serine O-acetyltransferase (EC 2.3.1.30), encoded by lp_0254.

L-malate degradation I
- (S)-malate + H+ → CO2 + (S)-lactate in the system. (S)-malate decarboxylase (EC 4.1.1.101), encoded by lp_1118.

L-glutamate degradation IX (via 4-aminobutanoate)
- L-glutamate + H+ → 4-aminobutanoate + CO2 in the system. glutamate decarboxylase;glutamate decarboxylase B;glutamate decarboxylase A (EC 4.1.1.15), encoded by lp_3420.

adenosine deoxyribonucleotides de novo biosynthesis
- ATP + dADP → ADP + dATP in the system. dADP kinase (EC 2.7.4.6), encoded by lp_0242.

isopropylamine degradation
- gamma-glutamyl-isopropylamide + NADH-P-OR-NOP + oxygen + H+ → gamma-glutamyl-L-alaninol + NAD(P)+ + H2O in the system. gamma-glutamyl-isopropylamide hydroxylase, encoded by lp_2585.

ketogluconate metabolism
- 2,5-didehydro-D-gluconate + NADPH + H+ → 2-keto-L-gulonate + NADP+ in the system. 2,5-diketo-D-gluconate reductase;2,5-didehydrogluconate reductase (2-keto-L-gulonate forming) (EC 1.1.1.346), encoded by lp_0221 or lp_2802 or lp_2803 or lp_3403. PMID 3597405, 10427017, 9618487.

L-ascorbate biosynthesis VI (engineered pathway)
- 2,5-didehydro-D-gluconate + NADPH + H+ → 2-keto-L-gulonate + NADP+ in the system. 2,5-diketo-D-gluconate reductase;2,5-didehydrogluconate reductase (2-keto-L-gulonate forming) (EC 1.1.1.346), encoded by lp_0221 or lp_2802 or lp_2803 or lp_3403. PMID 3597405, 10427017, 9618487.

3-(4-sulfophenyl)butanoate degradation
- 4-sulfophenyl acetate + H2O → acetate + 4-sulfophenol + H+ in the system. 4-sulfophenyl acetate esterase, encoded by lp_0973. PMID 23001656.

methylaspartate cycle
- (S)-malate ⇌ fumarate + H2O in the system. fumarase;fumarase B;fumarate hydratase;fumarase C;;fumarase A (EC 4.2.1.2), encoded by lp_1112.

superpathway of glyoxylate cycle and fatty acid degradation
- (S)-malate ⇌ fumarate + H2O in the system. fumarase;fumarase B;fumarate hydratase;fumarase C;;fumarase A (EC 4.2.1.2), encoded by lp_1112.

TCA cycle II (plants and fungi)
- (S)-malate ⇌ fumarate + H2O in the system. fumarase;fumarase B;fumarate hydratase;fumarase C;;fumarase A (EC 4.2.1.2), encoded by lp_1112.

TCA cycle I (prokaryotic)
- (S)-malate ⇌ fumarate + H2O in the system. fumarase;fumarase B;fumarate hydratase;fumarase C;;fumarase A (EC 4.2.1.2), encoded by lp_1112.

TCA cycle III (animals)
- (S)-malate ⇌ fumarate + H2O in the system. fumarase;fumarase B;fumarate hydratase;fumarase C;;fumarase A (EC 4.2.1.2), encoded by lp_1112.

anaerobic energy metabolism (invertebrates, mitochondrial)
- (S)-malate ⇌ fumarate + H2O in the system. fumarase;fumarase B;fumarate hydratase;fumarase C;;fumarase A (EC 4.2.1.2), encoded by lp_1112.

TCA cycle VII (acetate-producers)
- (S)-malate ⇌ fumarate + H2O in the system. fumarase;fumarase B;fumarate hydratase;fumarase C;;fumarase A (EC 4.2.1.2), encoded by lp_1112.

TCA cycle V (2-oxoglutarate:ferredoxin oxidoreductase)
- (S)-malate ⇌ fumarate + H2O in the system. fumarase;fumarase B;fumarate hydratase;fumarase C;;fumarase A (EC 4.2.1.2), encoded by lp_1112.

TCA cycle IV (2-oxoglutarate decarboxylase)
- (S)-malate ⇌ fumarate + H2O in the system. fumarase;fumarase B;fumarate hydratase;fumarase C;;fumarase A (EC 4.2.1.2), encoded by lp_1112.
- NADP+ + succinate semialdehyde + H2O → NADPH + 2 H+ + succinate in the system. succinate semialdehyde dehydrogenase;succinate-semialdehyde dehydrogenase (NADP+);NADP+-dependent succinate-semialdehyde dehydrogenase (EC 1.2.1.79), encoded by lp_3092.

reductive TCA cycle II
- (S)-malate ⇌ fumarate + H2O in the system. fumarase;fumarase B;fumarate hydratase;fumarase C;;fumarase A (EC 4.2.1.2), encoded by lp_1112.

TCA cycle VIII (helicobacter)
- (S)-malate ⇌ fumarate + H2O in the system. fumarase;fumarase B;fumarate hydratase;fumarase C;;fumarase A (EC 4.2.1.2), encoded by lp_1112.

pyruvate fermentation to propanoate I
- (S)-malate ⇌ fumarate + H2O in the system. fumarase;fumarase B;fumarate hydratase;fumarase C;;fumarase A (EC 4.2.1.2), encoded by lp_1112.

L-cysteine degradation II
- L-cysteine → 2-aminoprop-2-enoate + hydrogen sulfide + H+ in the system. L-cysteine desulfhydrase, encoded by lp_3517.

cardiolipin biosynthesis II
- CDP-DAG + sn-glycerol 3-phosphate → CMP + 1-(3-sn-phosphatidyl)-sn-glycerol 3-phosphate + H+ in the system. phosphatidylglycerophosphate synthase;phosphatidylglycerolphosphate synthase;CDP-diacylglycerol--glycerol-3-phosphate 3-phosphatidyltransferase;CDP-diacylglycerol glycerol-3-phosphate 3-phosphatidyltransferase (EC 2.7.8.5), encoded by lp_2303.

cardiolipin biosynthesis III
- CDP-DAG + sn-glycerol 3-phosphate → CMP + 1-(3-sn-phosphatidyl)-sn-glycerol 3-phosphate + H+ in the system. phosphatidylglycerophosphate synthase;phosphatidylglycerolphosphate synthase;CDP-diacylglycerol--glycerol-3-phosphate 3-phosphatidyltransferase;CDP-diacylglycerol glycerol-3-phosphate 3-phosphatidyltransferase (EC 2.7.8.5), encoded by lp_2303.

phosphatidylglycerol biosynthesis I (plastidic)
- CDP-DAG + sn-glycerol 3-phosphate → CMP + 1-(3-sn-phosphatidyl)-sn-glycerol 3-phosphate + H+ in the system. phosphatidylglycerophosphate synthase;phosphatidylglycerolphosphate synthase;CDP-diacylglycerol--glycerol-3-phosphate 3-phosphatidyltransferase;CDP-diacylglycerol glycerol-3-phosphate 3-phosphatidyltransferase (EC 2.7.8.5), encoded by lp_2303.

phosphatidylglycerol biosynthesis II (non-plastidic)
- CDP-DAG + sn-glycerol 3-phosphate → CMP + 1-(3-sn-phosphatidyl)-sn-glycerol 3-phosphate + H+ in the system. phosphatidylglycerophosphate synthase;phosphatidylglycerolphosphate synthase;CDP-diacylglycerol--glycerol-3-phosphate 3-phosphatidyltransferase;CDP-diacylglycerol glycerol-3-phosphate 3-phosphatidyltransferase (EC 2.7.8.5), encoded by lp_2303.

malonate decarboxylase activation
- ATP + 3'-dephospho-CoA + H+ → 2'-(5''-triphospho-alpha-D-ribosyl)-3'-dephospho-CoA + adenine in the system. 2-(5''-triphosphoribosyl)-3'-dephosphocoenzyme-A synthase;triphosphoribosyl-dephospho-CoA synthase (EC 2.4.2.52), encoded by lp_1093.

Entner-Doudoroff pathway I
- 2-dehydro-3-deoxy-D-gluconate 6-phosphate → D-glyceraldehyde 3-phosphate + pyruvate in the system. 2-dehydro-3-deoxy-phosphogluconate aldolase;2-dehydro-3-deoxy-D-gluconate-6-phosphate D-glyceraldehyde-3-phosphate-lyase (pyruvate-forming);2-dehydro-3-deoxy-D-gluconate-6-phosphate aldolase;2-keto-3-deoxygluconate 6-phosphate aldolase (EC 4.1.2.55, 4.1.2.14), encoded by lp_0252.

pyruvate fermentation to lactate
- (S)-lactate + NAD+ ⇌ NADH + H+ + pyruvate in the system. L-lactate dehydrogenase (EC 1.1.1.27), encoded by lp_0350 or lp_0537 or lp_1101 or lp_1245 or lp_2349.

propane degradation II
- propan-2-ol + NAD+ ⇌ acetone + NADH + H+ in the system. propan-2-ol dehydrogenase;isopropanol dehydrogenase, encoded by lp_2873.

propane degradation I
- propan-2-ol + NAD+ ⇌ acetone + NADH + H+ in the system. propan-2-ol dehydrogenase;isopropanol dehydrogenase, encoded by lp_2873.

cis-zeatin biosynthesis
- dimethylallyl diphosphate + 16S -rRNA adenine → 2-methylthio-N-dimethylallyladenosine37 in tRNA + diphosphate in the system. tRNA dimethylallyltransferase;tRNA(i6A37) synthase (EC 2.5.1.75), encoded by lp_1579.

phylloquinol biosynthesis
- demethylphylloquinone + NADPH + H+ → demethylphylloquinol + NADP+ in the system. demethylphylloquinone dehydrogenase (EC 1.6.5.12), encoded by lp_0313. PMID 26023160.

L-rhamnose degradation III
- 2-dehydro-3-deoxy-L-rhamnonate + NAD+ → 2,4-didehydro-3-deoxy-L-rhamnonate + NADH + H+ in the system. 2-keto-3-deoxy-L-rhamnonate 4-dehydrogenase (EC 1.1.1.401), encoded by lp_0931.

fructose degradation
- ATP + beta-D-fructofuranose 1-phosphate → ADP + fructose 1,6-bisphosphate + H+ in the system. 1-phosphofructokinase (EC 2.7.1.56), encoded by lp_2096.

4-hydroxyphenylacetate degradation
- NADP+ + succinate semialdehyde + H2O → NADPH + 2 H+ + succinate in the system. succinate semialdehyde dehydrogenase;succinate-semialdehyde dehydrogenase (NADP+);NADP+-dependent succinate-semialdehyde dehydrogenase (EC 1.2.1.79), encoded by lp_3092.

nicotine degradation II (pyrrolidine pathway)
- NADP+ + succinate semialdehyde + H2O → NADPH + 2 H+ + succinate in the system. succinate semialdehyde dehydrogenase;succinate-semialdehyde dehydrogenase (NADP+);NADP+-dependent succinate-semialdehyde dehydrogenase (EC 1.2.1.79), encoded by lp_3092.

(R)-cysteate degradation
- (2R)-3-sulfolactate + NAD+ ⇌ 3-sulfopyruvate + NADH + H+ in the system. (2R)-3-sulfolactate dehydrogenase;(R)-sulfolactate dehydrogenase (EC 1.1.1.337), encoded by lp_1082 or lp_3150. PMID 10850983, 11451450, 15758220.

coenzyme M biosynthesis I
- (2R)-3-sulfolactate + NAD+ ⇌ 3-sulfopyruvate + NADH + H+ in the system. (2R)-3-sulfolactate dehydrogenase;(R)-sulfolactate dehydrogenase (EC 1.1.1.337), encoded by lp_1082 or lp_3150. PMID 10850983, 11451450, 15758220.

L-alanine degradation II (to D-lactate)
- NADH + H+ + pyruvate → (R)-lactate + NAD+ in the system. D-lactate dehydrogenase (EC 1.1.1.28), encoded by lp_0874 or lp_2057.

myo-inositol degradation II
- myo-inositol + NAD+ ⇌ scyllo-inosose + NADH + H+ in the system. myo-inositol 2-dehydrogenase (EC 1.1.1.18), encoded by lp_3605 or lp_3606 or lp_3608 or lp_3612. PMID 20133360.

10,13-epoxy-11-methyl-octadecadienoate biosynthesis
- S-adenosyl-L-methionine + Vaccenoyl-Lipid → S-adenosyl-L-homocysteine + E-11-methyl-12-octadec-12-enoate-lipid + H+ in the system. cis-vaccenate 11-methyltransferase, encoded by lp_1696 or lp_3174. PMID 25092314.

methanofuran biosynthesis
- (5-formylfuran-3-yl)methyl phosphate + L-alanine → [5-(aminomethyl)furan-3-yl]methyl phosphate + pyruvate in the system. 2-furaldehyde phosphate aminotransferase (EC 2.6.1.108), encoded by lp_1280 or lp_2684.

methylglyoxal degradation III
- methylglyoxal + NADPH + H+ → acetol + NADP+ in the system. methylglyoxal reductase, encoded by lp_0136 or lp_0206 or lp_0221 or lp_2803 or lp_3489.

myo-inositol biosynthesis
- 1D-myo-inositol 3-monophosphate + H2O → myo-inositol + phosphate in the system. myo-inositol-3-phosphate monophosphatase;inositol monopohsphatase;inositol-1(or 4)-monophosphatase;myo-inositol 3-phosphate monophosphatase;inositol monophosphatase (EC 3.1.3.25), encoded by lp_2147.

putrescine degradation III
- 4-acetamidobutanal + NAD+ + H2O → 4-acetamidobutanoate + NADH + 2 H+ in the system. 4-acetamidobutanal dehydrogenase (EC 1.2.1.3), encoded by lp_0047.

PRPP biosynthesis I
- ATP + ribose-5-phosphate ⇌ AMP + H+ + 5-phospho-alpha-D-ribose 1-diphosphate in the system. ribose-phosphate pyrophosphokinase;ribose-phosphate diphosphokinase (EC 2.7.6.1), encoded by lp_0471 or lp_2166.

4-amino-2-methyl-5-diphosphomethylpyrimidine biosynthesis
- 4-amino-2-methyl-5-(phosphooxymethyl)pyrimidine + ATP → ADP + 4-amino-2-methyl-5-(diphosphomethyl)pyrimidine in the system. HMP-P kinase;hydroxymethylpyrimidine phosphate (HMP-P) kinase;4-amino-2-methyl-5-hydroxymethylpyrimidine phosphate kinase;4-amino-2-methyl-5-phosphomethylpyrimidine kinase (EC 2.7.4.7), encoded by lp_0114.

acetaldehyde biosynthesis I
- ethanol + NAD+ ⇌ acetaldehyde + NADH + H+ in the system. alcohol dehydrogenase;ethanol dehydrogenase;NAD-dependent alcohol dehydrogenase;ethanol:NAD+ oxidoreductase (EC 1.1.1.1), encoded by lp_3662.

chitin degradation to ethanol
- ethanol + NAD+ ⇌ acetaldehyde + NADH + H+ in the system. alcohol dehydrogenase;ethanol dehydrogenase;NAD-dependent alcohol dehydrogenase;ethanol:NAD+ oxidoreductase (EC 1.1.1.1), encoded by lp_3662.

pyruvate fermentation to ethanol II
- ethanol + NAD+ ⇌ acetaldehyde + NADH + H+ in the system. alcohol dehydrogenase;ethanol dehydrogenase;NAD-dependent alcohol dehydrogenase;ethanol:NAD+ oxidoreductase (EC 1.1.1.1), encoded by lp_3662.

cyclohexanol degradation
- cyclohexanol + NAD+ → cyclohexanone + NADH + H+ in the system. cyclohexanol dehydrogenase (EC 1.1.1.245), encoded by lp_3033.

traumatin and (Z)-3-hexen-1-yl acetate biosynthesis
- NADPH + H+ + (E)-2-hexenal → NADP+ + (E)-2-hexenol in the system. trans-2-hexenal reductase;trans-2-hexenal reducatase;trans-hexenal reductase, encoded by lp_0136. PMID 21169366.

glutathione-glutaredoxin redox reactions
- NADPH + glutathione disulfide + H+ → 2 glutathione + NADP+ in the system. glutathione reductase (EC 1.8.1.7), encoded by lp_0369 or lp_1253.

glutathione-peroxide redox reactions
- NADPH + glutathione disulfide + H+ → 2 glutathione + NADP+ in the system. glutathione reductase (EC 1.8.1.7), encoded by lp_0369 or lp_1253.

indole-3-acetate degradation
- anthranilate + NADH-P-OR-NOP + oxygen + 3 H+ → ammonium + CO2 + catechol + NAD(P)+ in the system. anthranilate dioxygenase (EC 1.14.12.1), encoded by lp_3572.

anthranilate degradation I (aerobic)
- anthranilate + NADH-P-OR-NOP + oxygen + 3 H+ → ammonium + CO2 + catechol + NAD(P)+ in the system. anthranilate dioxygenase (EC 1.14.12.1), encoded by lp_3572.

2-nitrobenzoate degradation II
- anthranilate + NADH-P-OR-NOP + oxygen + 3 H+ → ammonium + CO2 + catechol + NAD(P)+ in the system. anthranilate dioxygenase (EC 1.14.12.1), encoded by lp_3572.

3-chlorotoluene degradation II
- 3-chlorobenzyl alcohol + NAD+ → 3-chlorobenzaldehyde + NADH + H+ in the system. 3-chlorobenzyl alcohol dehydrogenase (EC 1.1.1.90), encoded by lp_3054. PMID 1526468.

N-acetylneuraminate and N-acetylmannosamine degradation II
- Neu5Ac ⇌ N-Acetyl-D-mannosamine + pyruvate in the system. N-acetylneuraminate lyase (EC 4.1.3.3), encoded by lp_3568.